purine ribonucleosides degradation in Eggerthella lenta DSM 2243
Subsystem of Generated by homology with MetaCyc database (JunGeng/Microbiota-D3), a genome-scale metabolic model of Eggerthella lenta DSM 2243. It holds 3 reactions and 1 gene.

1. inosine phosphorylase, EC 2.4.2.1
   inosine + phosphate ⇌ hypoxanthine + alpha-D-ribose-1-phosphate  (system)
   Genes: LUA64_RS09045 [WP_009304254.1]
   Evidence: PMID 11337031

2. guanosine phosphorylase, EC 2.4.2.15, 2.4.2.1
   guanosine + phosphate ⇌ guanine + alpha-D-ribose-1-phosphate  (system)
   Genes: LUA64_RS09045 [WP_009304254.1]

3. xanthosine phosphorylase;purine nucleoside phosphorylase, EC 2.4.2.1
   phosphate + xanthosine → alpha-D-ribose-1-phosphate + xanthine  (system)
   Genes: LUA64_RS09045 [WP_009304254.1]
   Evidence: PMID 11337031, 12180982